One subsystem of filtered-Reactions.tbl (DriesClose/Validation-PaRMMoSaHN), a genome-scale metabolic model of an organism or community that the file does not name: 3 reactions and 1 gene.

1. putrescine:2-oxoglutarate aminotransferase, EC 2.6.1.82
   2-Oxoglutarate + Putrescine -> L-Glutamate + 4-Aminobutanal  (cytosol)
   Genes: MAHDIM_04745
   KEGG R01155; MetaNetX MNXR103337

2. 5-Aminopentanoate:2-oxoglutarate aminotransferase, EC 2.6.1.48
   2-Oxoglutarate + 5-Aminopentanoate <-> L-Glutamate + 5-Oxopentanoate  (cytosol)
   Genes: MAHDIM_04745
   KEGG R02274; MetaNetX MNXR95904

3. rxn05118, EC 2.6.1.82
   4-Aminobutanal <-> H2O + 1-Pyrroline  (cytosol)
   Genes: MAHDIM_04745
   KEGG R07408; MetaNetX MNXR103470

Subsystem: L-lysine degradation I